Methylglyoxal Metabolism in an organism or community that the file does not name
Subsystem of GCF_001421965 (apachecolab/GEM-Generation-Pipeline), a genome-scale metabolic model of an organism or community that the file does not name. It holds 4 reactions and 11 genes.
The model file names no subsystems; reactions are grouped by the subsystem or pathway that their identifiers have in BiGG, VMH, KEGG or MetaCyc, so a group may be only a fragment of its pathway.

1. Methylglyoxal synthase (MGSA), EC 4.2.3.3
   Dihydroxyacetone phosphate => Methylglyoxal + Phosphate  (cytosol)
   Genes: WP_056003674.1 (can also be spontaneous)
   Rhea 17937, 17938; KEGG R01016; MetaNetX MNXR101551

2. Aldose reductase (methylglyoxal) (ALR2), EC 1.1.1.-
   H+ + Methylglyoxal + Nicotinamide adenine dinucleotide phosphate - reduced => Acetol cytosol + Nicotinamide adenine dinucleotide phosphate  (cytosol)
   Genes: WP_055995822.1 or WP_055998007.1 or WP_055998290.1 or WP_055998378.1 or WP_056003153.1 or WP_056003316.1
   Rhea 27986, 27987; KEGG R02528; MetaNetX MNXR95788

3. Lactoylglutathione lyase (LGTHL), EC 4.4.1.5
   Reduced glutathione + Methylglyoxal => (R)-S-Lactoylglutathione  (cytosol)
   Genes: WP_055997272.1 or WP_056000560.1
   Rhea 19069, 19070; KEGG R02530; MetaNetX MNXR100355

4. Hydroxyacylglutathione hydrolase (GLYOX), EC 3.1.2.6
   H2O + (R)-S-Lactoylglutathione => Reduced glutathione + H+ + D-Lactate  (cytosol)
   Genes: WP_055996530.1 or WP_056000868.1
   Rhea 25245, 25246; KEGG R01736; MetaNetX MNXR100353

Genes: WP_055995822.1, WP_055998007.1, WP_055998290.1, WP_055998378.1, WP_056003153.1, WP_056003316.1, WP_055996530.1, WP_056000868.1, WP_055997272.1, WP_056000560.1, WP_056003674.1